AGORA2 Streptococcus agalactiae LMG 15083: Squalene and cholesterol synthesis
Organism: Streptococcus agalactiae LMG 15083
7 reactions and 14 genes.

1. (2E,6E)-farnesyl-diphosphate diphosphate-lyase(alpha-farnesene-forming)
   Farnesyl diphosphate ⇌ alpha-Farnesene + Diphosphate  (cytosol)
   Genes: WP_001269902.1 or SAG0082_RS0100480

2. Hydroxymethylglutaryl CoA reductase (ir), EC 1.1.1.88
   2 H+ + Hydroxymethylglutaryl-CoA + 2 NADH → CoA + (R)-mevalonate + 2 NAD+  (cytosol)
   Genes: SAG0082_RS0100170

3. Mevalonate Kinase (ATP) Cytosol
   ATP + (R)-mevalonate → (R)-5-phosphonatomevalonate(3-) + ADP + H+  (cytosol)
   Genes: (SAG0082_RS0100215 or WP_000659719.1) or (SAG0082_RS0107690 or WP_000164273.1)

4. Phosphomevalonate Kinase, Cytosol
   (R)-5-phosphonatomevalonate(3-) + ATP → (R)-5-Diphosphomevalonate + ADP  (cytosol)
   Genes: WP_000241520.1 or SAG0082_RS0100205

5. Diphosphomevalonate Decarboxylase, Cytosol
   (R)-5-Diphosphomevalonate + ATP → ADP + CO2 + Isopentenyl diphosphate + phosphate  (cytosol)
   Genes: SAG0082_RS0100210 or WP_000348826.1

6. Isopentenyl-Diphosphate D-Isomerase, EC 5.3.3.2
   Isopentenyl diphosphate ⇌ Dimethylallyl diphosphate  (cytosol)
   Genes: SAG0082_RS0100200

7. Hydroxymethylglutaryl CoA synthase, EC 2.3.3.10
   CoA + H+ + Hydroxymethylglutaryl-CoA ⇌ Acetoacetyl-CoA + Acetyl-CoA + H2O  (cytosol)
   Genes: SAG0082_RS0100165 or WP_001244949.1

Genes: SAG0082_RS0100210, WP_000348826.1, WP_001269902.1, SAG0082_RS0100480, SAG0082_RS0100170, SAG0082_RS0100165, WP_001244949.1, SAG0082_RS0100200, SAG0082_RS0100215, WP_000659719.1, SAG0082_RS0107690, WP_000164273.1, WP_000241520.1, SAG0082_RS0100205